sucrose biosynthesis I (from photosynthesis) in an organism or community that the file does not name
Subsystem of output_orthofinder_from_ec042 (PaulineGHG/aucomana), a genome-scale metabolic model of an organism or community that the file does not name. It holds 5 reactions and 9 genes.

- β-D-fructose 1,6-bisphosphate <=> glycerone phosphate + D-glyceraldehyde 3-phosphate in the cytosol. fructose-bisphosphate aldolase class 1, encoded by (ECIAI1_2171) or (ECIAI1_3045).
- D-glyceraldehyde 3-phosphate + phosphate + NAD+ <=> H+ + 3-phospho-D-glyceroyl phosphate + NADH in the cytosol. glyceraldehyde-3-phosphate dehydrogenase C, encoded by (ECIAI1_1843) or (ECIAI1_1411).
- 3-phospho-D-glycerate + ATP <=> 3-phospho-D-glyceroyl phosphate + ADP in the cytosol. phosphoglycerate kinase, encoded by ECIAI1_3046.
- β-D-fructose 1,6-bisphosphate + H2O => phosphate + β-D-fructofuranose 6-phosphate in the cytosol. fructose-1,6-bisphosphatase class II, encoded by (ECIAI1_3055) or (ECIAI1_4130) or (ECIAI1_4464).
- D-glucopyranose 6-phosphate <=> β-D-fructofuranose 6-phosphate in the cytosol. glucose-6-phosphate isomerase, encoded by ECIAI1_4250.